One subsystem of unknown_taxon_SEED_model (freiburgermsu/CommScores), a genome-scale metabolic model of an organism or community that the file does not name: 12 reactions and 20 genes.
The model file names no subsystems; reactions are grouped by the subsystem or pathway that their identifiers have in BiGG, VMH, KEGG or MetaCyc, so a group may be only a fragment of its pathway.

1. pyridoxine 5'-phosphate synthase, EC 2.6.99.2
   1-deoxy-D-xylulose5-phosphate + 3-Amino-2-oxopropyl phosphate → 2 H2O + Phosphate + H+ + Pyridoxine phosphate  (cytosol)
   Genes: PR1_S14_assembly.RAST.CDS.1117 or PR1_S14_assembly.RAST.CDS.1117_mRNA

2. Pyridoxine 5-phosphate:oxygen oxidoreductase (deaminating), EC 1.4.3.5
   O2 + Pyridoxine phosphate → Pyridoxal phosphate + H2O2  (cytosol)
   Genes: PR1_S14_assembly.RAST.CDS.1395 or PR1_S14_assembly.RAST.CDS.1395_mRNA

3. D-erythrose 4-phosphate:NAD+ oxidoreductase, EC 1.2.1.72
   H2O + NAD + D-Erythrose4-phosphate → NADH + 2 H+ + 4-Phosphoerythronate  (cytosol)
   Genes: PR1_S14_assembly.RAST.CDS.3695 or PR1_S14_assembly.RAST.CDS.3695_mRNA

4. 4-phospho-D-erythronate:NAD+ 2-oxidoreductase, EC 1.1.1.290
   NAD + 4-Phosphoerythronate ⇌ NADH + H+ + 2-Oxo-3-hydroxy-4-phosphobutanoate  (cytosol)
   Genes: PR1_S14_assembly.RAST.CDS.4615 or PR1_S14_assembly.RAST.CDS.4615_mRNA

5. O-Phospho-4-hydroxy-L-threonine:2-oxoglutarate aminotransferase, EC 2.6.1.52
   2-Oxoglutarate + 4-(Phosphonooxy)-threonine ⇌ L-Glutamate + 2-Oxo-3-hydroxy-4-phosphobutanoate  (cytosol)
   Genes: PR1_S14_assembly.RAST.CDS.4700 or PR1_S14_assembly.RAST.CDS.4700_mRNA

6. NAD-dependent threonine 4-phosphate dehydrogenase, EC 1.1.1.262
   NAD + 4-(Phosphonooxy)-threonine ⇌ NADH + H+ + 2-Amino-3-oxo-4-phosphonooxybutyrate  (cytosol)
   Genes: PR1_S14_assembly.RAST.CDS.3560 or PR1_S14_assembly.RAST.CDS.3560_mRNA

7. Pyridoxine:NADP+ 4-oxidoreductase, EC 1.1.1.65
   NADP + Pyridoxol ⇌ NADPH + H+ + Pyridoxal  (cytosol)
   Genes: PR1_S14_assembly.RAST.CDS.3024 or PR1_S14_assembly.RAST.CDS.3024_mRNA

8. ATP:pyridoxal 5'-phosphotransferase, EC 2.7.1.35
   ATP + Pyridoxal → ADP + Pyridoxal phosphate + H+  (cytosol)
   Genes: PR1_S14_assembly.RAST.CDS.915 or PR1_S14_assembly.RAST.CDS.915_mRNA

9. O-Phospho-4-hydroxy-L-threonine phospho-lyase (adding water), EC 4.2.3.1
   H2O + 4-(Phosphonooxy)-threonine → Phosphate + 4-Hydroxy-L-threonine  (cytosol)
   Genes: PR1_S14_assembly.RAST.CDS.2084 or PR1_S14_assembly.RAST.CDS.2084_mRNA or PR1_S14_assembly.RAST.CDS.2360 or PR1_S14_assembly.RAST.CDS.2360_mRNA

10. ATP pyridoxine 5 phosphotransferase, EC 2.7.1.-, 2.7.1.35
   ATP + Pyridoxol → ADP + H+ + Pyridoxine phosphate  (cytosol)
   Genes: PR1_S14_assembly.RAST.CDS.915 or PR1_S14_assembly.RAST.CDS.915_mRNA

11. ATP:pyridoxal 5'-phosphotransferase, EC 2.7.1.35
   ATP + PM → ADP + H+ + Pyridoxamine phosphate  (cytosol)
   Genes: PR1_S14_assembly.RAST.CDS.915 or PR1_S14_assembly.RAST.CDS.915_mRNA

12. Pyridoxamine-5'-phosphate:oxygen oxidoreductase (deaminating), EC 1.4.3.5
   H2O + O2 + Pyridoxamine phosphate → NH3 + Pyridoxal phosphate + H2O2  (cytosol)
   Genes: PR1_S14_assembly.RAST.CDS.1395 or PR1_S14_assembly.RAST.CDS.1395_mRNA

Genes: PR1_S14_assembly.RAST.CDS.1117, PR1_S14_assembly.RAST.CDS.1117_mRNA, PR1_S14_assembly.RAST.CDS.3695, PR1_S14_assembly.RAST.CDS.3695_mRNA, PR1_S14_assembly.RAST.CDS.1395, PR1_S14_assembly.RAST.CDS.1395_mRNA, PR1_S14_assembly.RAST.CDS.3560, PR1_S14_assembly.RAST.CDS.3560_mRNA, PR1_S14_assembly.RAST.CDS.3024, PR1_S14_assembly.RAST.CDS.3024_mRNA, PR1_S14_assembly.RAST.CDS.4615, PR1_S14_assembly.RAST.CDS.4615_mRNA, PR1_S14_assembly.RAST.CDS.915, PR1_S14_assembly.RAST.CDS.915_mRNA, PR1_S14_assembly.RAST.CDS.2084, PR1_S14_assembly.RAST.CDS.2084_mRNA, PR1_S14_assembly.RAST.CDS.2360, PR1_S14_assembly.RAST.CDS.2360_mRNA, PR1_S14_assembly.RAST.CDS.4700, PR1_S14_assembly.RAST.CDS.4700_mRNA

Subsystem: Vitamin B6 metabolism